One subsystem of Model Exported from COBRA Toolbox (emilpaulitz/PCM), a genome-scale metabolic model of an organism or community that the file does not name: 16 reactions and 8 genes.

1. 5-O-(1-Carboxyvinyl)-3-phosphoshikimate phosphate-lyase (chorismate-forming), EC 4.2.3.5
   5-Enolpyruvyl-shikimate-3-phosphate + 12.5632 prot_G00303 => Orthophosphate + Chorismate  (chloroplast)
   Genes: ATJea_1G44770
   Rhea 21020, 21021; KEGG R01714; MetaNetX MNXR96709

2. Phosphoenolpyruvate:D-erythrose-4-phosphate C-(1-carboxyvinyl)transferase (phosphate hydrolysing, 2-carboxy-2-oxoethyl-forming), EC 2.5.1.54
   H2O, water + Phosphoenolpyruvate + Erythrose 4-phosphate + 0.1111 prot_G00068 => Orthophosphate + 3-Deoxy-D-arabino-heptulosonate-7-phosphate  (chloroplast)
   Genes: ATJea_1G30800
   Rhea 14717, 14718; KEGG R01826; MetaNetX MNXR97218

3. Phosphoenolpyruvate:D-erythrose-4-phosphate C-(1-carboxyvinyl)transferase (phosphate hydrolysing, 2-carboxy-2-oxoethyl-forming) (reversible), EC 2.5.1.54
   Orthophosphate + 3-Deoxy-D-arabino-heptulosonate-7-phosphate + 0.1111 prot_G00068 => H2O, water + Phosphoenolpyruvate + Erythrose 4-phosphate  (chloroplast)
   Genes: ATJea_1G30800
   Rhea 14717, 14718; KEGG R01826; MetaNetX MNXR97218

4. Phosphoenolpyruvate:D-erythrose-4-phosphate C-(1-carboxyvinyl)transferase (phosphate hydrolysing, 2-carboxy-2-oxoethyl-forming), EC 2.5.1.54
   H2O, water + Phosphoenolpyruvate + Erythrose 4-phosphate + 0.106965 prot_G01163 => Orthophosphate + 3-Deoxy-D-arabino-heptulosonate-7-phosphate  (chloroplast)
   Genes: ATJea_4G40430
   Rhea 14717, 14718; KEGG R01826; MetaNetX MNXR97218

5. Phosphoenolpyruvate:D-erythrose-4-phosphate C-(1-carboxyvinyl)transferase (phosphate hydrolysing, 2-carboxy-2-oxoethyl-forming) (reversible), EC 2.5.1.54
   Orthophosphate + 3-Deoxy-D-arabino-heptulosonate-7-phosphate + 0.106965 prot_G01163 => H2O, water + Phosphoenolpyruvate + Erythrose 4-phosphate  (chloroplast)
   Genes: ATJea_4G40430
   Rhea 14717, 14718; KEGG R01826; MetaNetX MNXR97218

6. Phosphoenolpyruvate:D-erythrose-4-phosphate C-(1-carboxyvinyl)transferase (phosphate hydrolysing, 2-carboxy-2-oxoethyl-forming), EC 2.5.1.54
   H2O, water + Phosphoenolpyruvate + Erythrose 4-phosphate + 0.110316 prot_G01198 => Orthophosphate + 3-Deoxy-D-arabino-heptulosonate-7-phosphate  (chloroplast)
   Genes: ATJea_4G46880
   Rhea 14717, 14718; KEGG R01826; MetaNetX MNXR97218

7. Phosphoenolpyruvate:D-erythrose-4-phosphate C-(1-carboxyvinyl)transferase (phosphate hydrolysing, 2-carboxy-2-oxoethyl-forming) (reversible), EC 2.5.1.54
   Orthophosphate + 3-Deoxy-D-arabino-heptulosonate-7-phosphate + 0.110316 prot_G01198 => H2O, water + Phosphoenolpyruvate + Erythrose 4-phosphate  (chloroplast)
   Genes: ATJea_4G46880
   Rhea 14717, 14718; KEGG R01826; MetaNetX MNXR97218

8. 3-dehydroquinate hydro-lyase (reversible), EC 4.2.1.10
   H2O, water + 3-Dehydroshikimate + 0.0491523 prot_G00741 => 3-Dehydroquinate  (chloroplast)
   Genes: ATJea_3G15580
   Rhea 21096, 21097; KEGG R03084; MetaNetX MNXR153359

9. 3-dehydroquinate hydro-lyase, EC 4.2.1.10
   3-Dehydroquinate + 0.0491523 prot_G00741 => H2O, water + 3-Dehydroshikimate  (chloroplast)
   Genes: ATJea_3G15580
   Rhea 21096, 21097; KEGG R03084; MetaNetX MNXR153359

10. shikimate:NADP+ 3-oxidoreductase, EC 1.1.1.25, 1.1.1.282
   NADPH + H+, proton + 3-Dehydroshikimate + 0.0463137 prot_G00741 => NADP+ + Shikimate  (chloroplast)
   Genes: ATJea_3G15580
   Rhea 17737, 17738; KEGG R02413; MetaNetX MNXR104378

11. SA kinase, EC 2.7.1.71
   Adenosine 5-triphosphate + Shikimate + 0.448082 prot_standard => Adenosine 5-diphosphate + H+, proton + Shikimate 3-phosphate  (chloroplast)
   Rhea 13121, 13122; KEGG R02412; MetaNetX MNXR104379

12. phosphoenolpyruvate:3-phosphoshikimate 5-O-(1-carboxyvinyl)-transferase, EC 2.5.1.19
   Phosphoenolpyruvate + Shikimate 3-phosphate + 0.128989 prot_G00054 => Orthophosphate + 5-Enolpyruvyl-shikimate-3-phosphate  (chloroplast)
   Genes: ATJea_1G44780
   Rhea 21256, 21257; KEGG R03460; MetaNetX MNXR103226

13. phosphoenolpyruvate:3-phosphoshikimate 5-O-(1-carboxyvinyl)-transferase (reversible), EC 2.5.1.19
   Orthophosphate + 5-Enolpyruvyl-shikimate-3-phosphate + 0.128989 prot_G00054 => Phosphoenolpyruvate + Shikimate 3-phosphate  (chloroplast)
   Genes: ATJea_1G44780
   Rhea 21256, 21257; KEGG R03460; MetaNetX MNXR103226

14. phosphoenolpyruvate:3-phosphoshikimate 5-O-(1-carboxyvinyl)-transferase, EC 2.5.1.19
   Phosphoenolpyruvate + Shikimate 3-phosphate + 0.128694 prot_G00567 => Orthophosphate + 5-Enolpyruvyl-shikimate-3-phosphate  (chloroplast)
   Genes: ATJea_2G44310
   Rhea 21256, 21257; KEGG R03460; MetaNetX MNXR103226

15. phosphoenolpyruvate:3-phosphoshikimate 5-O-(1-carboxyvinyl)-transferase (reversible), EC 2.5.1.19
   Orthophosphate + 5-Enolpyruvyl-shikimate-3-phosphate + 0.128694 prot_G00567 => Phosphoenolpyruvate + Shikimate 3-phosphate  (chloroplast)
   Genes: ATJea_2G44310
   Rhea 21256, 21257; KEGG R03460; MetaNetX MNXR103226

16. 2-Dehydro-3-deoxy-D-arabino-heptonate 7-phosphate phosphate-lyase (cyclyzing), EC 4.2.3.4
   3-Deoxy-D-arabino-heptulosonate-7-phosphate + 0.000445233 prot_G01482 => Orthophosphate + 3-Dehydroquinate  (chloroplast)
   Genes: ATJea_5G64890
   Rhea 21968, 21969; KEGG R03083; MetaNetX MNXR153354

Subsystem: Shikimate Pathway